AGORA2 Acinetobacter baumannii W7282: Pentose and glucuronate interconversions
Organism: Acinetobacter baumannii W7282
3 reactions and 6 genes.

1. 2,5-dioxopentanoate:NADP+ 5-oxidoreductase (25DOPOX), EC 1.2.1.3, 1.2.1.26
   2,5-Dioxopentanoate + H2O + NADP+ ⇌ 2-Oxoglutarate + 2 H+ + NADPH  (cytosol)
   Genes: W7282_RS0111530 or W7282_RS0117300 or W7282_RS0119025 or W7282_RS0119750

2. arabinose-5-phosphate isomerase (A5PISO), EC 5.3.1.13
   D-ribulose 5-phosphate(2-) ⇌ D-Arabinose 5-phosphate  (cytosol)
   Genes: W7282_RS0109150

3. L-ribulose-5-phosphate 3-epimerase (RB5PE), EC 5.1.3.22, 5.-.-.-
   L-Ribulose 5-phosphate ⇌ L-Xylulose 5-phosphate  (cytosol)
   Genes: 981329.3.451_38.peg

Genes: W7282_RS0111530, W7282_RS0117300, W7282_RS0119025, W7282_RS0119750, W7282_RS0109150, 981329.3.451_38.peg